Carbapenem biosynthesis - Streptococcus parasanguinis FW213
KEGG pathway scf00332
Organism: Streptococcus parasanguinis FW213 (Prokaryotes > Bacteria > Bacilli > Streptococcus)
Projected from a reference pathway through KEGG orthologs, so not all of it need apply to this organism.
Class: Metabolism > Biosynthesis of other secondary metabolites

Reactions
* L-Glutamate => L-Glutamyl 5-phosphate. ATP + L-Glutamate <=> ADP + L-Glutamyl 5-phosphate (R00239, EC 2.7.2.11). Catalysed by glutamate 5-kinase: proB (Spaf_1247).
* L-Glutamyl 5-phosphate => L-Glutamate 5-semialdehyde. L-Glutamate 5-semialdehyde + Orthophosphate + NADP+ <=> L-Glutamyl 5-phosphate + NADPH + H+ (R03313, EC 1.2.1.41). Catalysed by glutamate-5-semialdehyde dehydrogenase: proA (Spaf_1246).
